One subsystem of AGORA2 Staphylococcus epidermidis VCU123, a genome-scale metabolic model of Staphylococcus epidermidis VCU123, version 2.01: 3 reactions and 3 genes.

1. beta-D-Galactosyl-1,4-beta-D-glucosylceramide galactohydrolase
   beta-D-Galactosyl-1,4-beta-D-glucosylceramide + Water ⇌ D-Galactose + D-glucosyl-N-acylsphingosine  (cytosol)
   Genes: SEVCU123_RS08570

2. beta-D-Galactosyl-1,4-beta-D-glucosylceramide galactohydrolase
   beta-D-Galactosyl-1,4-beta-D-glucosylceramide + Water ⇌ beta D-Galactose + D-glucosyl-N-acylsphingosine  (cytosol)
   Genes: SEVCU123_RS08570

3. Sphingomyelin Phosphodiesterase, EC 3.1.4.12
   Water + sphingomyelin betaine → choline phosphate(1-) + N-acylsphingosine + proton  (cytosol)
   Genes: SEVCU123_RS02310 or SEVCU123_RS02235

Subsystem: Sphingolipid metabolism